Cardiolipin Biosynthesis CL(17:0/16:1(9Z)/17:0/16:1(9Z)) (SMP0672600)

Organism: Escherichia coli K-12
Category: Metabolite Pathway / Metabolic

Summary
Phospholipids are membrane components in E. coli. The major phospholipids of E. coli are phosphatidylethanolamine, phosphatidylglycerol, and cardiolipin. All phospholipids contain sn-glycerol-3-phosphate esterified with fatty acids at the sn-1 and sn-2 positions. The reaction starts from a glycerone phosphate (dihydroxyacetone phosphate) produced in glycolysis. The glycerone phosphate is transformed into an sn-glycerol 3-phosphate (glycerol 3 phosphate) by NADPH-driven glycerol-3-phosphate dehydrogenase. sn-Glycerol 3-phosphate is transformed to a 1-acyl-sn-glycerol 3-phosphate (lysophosphatidic acid). This can be achieved by an sn-glycerol-3-phosphate acyltransferase that interacts either with a long-chain acyl-CoA or with an acyl-[acp]. The 1-acyl-sn-glycerol 3-phosphate is transformed into a 1,2-diacyl-sn-glycerol 3-phosphate (phosphatidic acid) through a 1-acylglycerol-3-phosphate O-acyltransferase. This compound is then converted into a CPD-diacylglycerol through a CTP phosphatidate cytididyltransferase. CPD-diacylglycerol can be transformed either into an L-1-phosphatidylserine or an L-1-phosphatidylglycerol-phosphate through a phosphatidylserine synthase or a phosphatidylglycerophosphate synthase, respectively. The L-1-phosphatidylserine transforms into L-1-phosphatidylethanolamine through a phosphatidylserine decarboxylase. On the other hand, L-1-phosphatidylglycerol-phosphate gets transformed into an L-1-phosphatidyl-glycerol through a phosphatidylglycerophosphatase. These 2 products combine to produce a cardiolipin and an ethanolamine. The L-1 phosphatidyl-glycerol can also interact with cardiolipin synthase resulting in a glycerol and a cardiolipin.

References
PMID 8041620, PMID 9278503, PMID 16738553, PMID 10074094, PMID 6251087, PMID 6997313, PMID 1557036, PMID 2995358, PMID 2002065, PMID 9205837, PMID 3042771, PMID 7610040, PMID 3003065, PMID 8195097, PMID 9097040, PMID 2846511, PMID 8940025